Nitrogen metabolism in Burkholderia gladioli
Subsystem of Burkholderia.gladioli_4_model (LanCong07/maize), a genome-scale metabolic model of Burkholderia gladioli. It holds 6 reactions and 2 genes.
The model file names no subsystems; reactions are grouped by the subsystem or pathway that their identifiers have in BiGG, VMH, KEGG or MetaCyc, so a group may be only a fragment of its pathway.

- Allantoin + H2O → Allantoate + H+ in the cytosol. Allantoinase (EC 3.5.2.5), no gene assigned. Rhea 30819, 30820; MetaNetX MNXR95769.
- ATP + CO2 + Ammonium ⇌ ADP + Carbamoyl phosphate + 2 H+ in the cytosol. Carbamate kinase (EC 2.7.2.2), no gene assigned. Rhea 10152, 10153; KEGG R00150; MetaNetX MNXR96482.
- H+ + NADH + Nitrate → H2O + NAD+ + Nitrite in the cytosol. Nitrate reductase (NADH) (EC 1.7.1.1, 1.7.1.2), encoded by bin2_fa_52. Rhea 17913, 17914; KEGG R00794; MetaNetX MNXR101964.
- H2O + 2 H+ + (-)-Ureidoglycolate → CO2 + Glyoxylate + 2 Ammonium in the cytosol. Ureidoglycolate hydrolase (EC 3.5.1.116, 3.5.3.19), no gene assigned. Rhea 19809, 19810; KEGG R00469; MetaNetX MNXR105091.
- ATP + Bicarbonate + Urea ⇌ ADP + Allophanate + H+ + Phosphate in the cytosol. Urea carboxylase (EC 6.3.4.6), encoded by bin2_fa_35. Rhea 20896, 20897; KEGG R00774; MetaNetX MNXR105149.
- Allophanate + H2O + 3 H+ → 2 CO2 + 2 Ammonium in the cytosol. Allophanate hydrolase (EC 3.5.1.54), encoded by bin2_fa_35. Rhea 19029, 19030; KEGG R00005; MetaNetX MNXR95786.